# Phenylalanine, tyrosine and tryptophan biosynthesis - Helicobacter pylori SJM180
KEGG pathway hpm00400
Organism: Helicobacter pylori SJM180 (Prokaryotes > Bacteria > Campylobacterota > Helicobacter)
The steps and any description are KEGG's general ones. This genome's genes are matched to them by orthology.
Class: Metabolism > Amino acid metabolism

Shikimate pathway, phosphoenolpyruvate + erythrose-4P => chorismate (module M00022, complete in this genome):
(1) Phosphoenolpyruvate + D-Erythrose 4-phosphate => 2-Dehydro-3-deoxy-D-arabino-heptonate 7-phosphate. Phosphoenolpyruvate + D-Erythrose 4-phosphate + H2O <=> 2-Dehydro-3-deoxy-D-arabino-heptonate 7-phosphate + Orthophosphate (R01826, EC 2.5.1.54). Catalysed by 3-deoxy-7-phosphoheptulonate synthase: HPSJM_00730.
(2) 2-Dehydro-3-deoxy-D-arabino-heptonate 7-phosphate => 3-Dehydroquinate. 2-Dehydro-3-deoxy-D-arabino-heptonate 7-phosphate <=> 3-Dehydroquinate + Orthophosphate (R03083, EC 4.2.3.4). Catalysed by 3-dehydroquinate synthase: aroB (HPSJM_01530).
(3) 3-Dehydroquinate <=> 3-Dehydroshikimate. 3-Dehydroquinate <=> 3-Dehydroshikimate + H2O (R03084, EC 4.2.1.10). Catalysed by 3-dehydroquinate dehydratase II: HPSJM_02165.
(4) 3-Dehydroshikimate <=> Shikimate. Shikimate + NADP+ <=> 3-Dehydroshikimate + NADPH + H+ (R02413, EC 1.1.1.25). Catalysed by shikimate dehydrogenase: aroE (HPSJM_06245).
(5) Shikimate => Shikimate 3-phosphate. ATP + Shikimate <=> ADP + Shikimate 3-phosphate (R02412, EC 2.7.1.71). Catalysed by shikimate kinase: aroK (HPSJM_00855).
(6) Shikimate 3-phosphate <=> 5-O-(1-Carboxyvinyl)-3-phosphoshikimate. Phosphoenolpyruvate + Shikimate 3-phosphate <=> Orthophosphate + 5-O-(1-Carboxyvinyl)-3-phosphoshikimate (R03460, EC 2.5.1.19). Catalysed by 3-phosphoshikimate 1-carboxyvinyltransferase: HPSJM_05180.
(7) 5-O-(1-Carboxyvinyl)-3-phosphoshikimate => Chorismate. 5-O-(1-Carboxyvinyl)-3-phosphoshikimate <=> Chorismate + Orthophosphate (R01714, EC 4.2.3.5). Catalysed by chorismate synthase: HPSJM_03375.

Tryptophan biosynthesis, chorismate => tryptophan (module M00023, complete in this genome):
(1) Chorismate => Anthranilate. Chorismate + Ammonia <=> Anthranilate + Pyruvate + H2O (R00985, EC 4.1.3.27). Catalysed by anthranilate synthase component I: HPSJM_06430; anthranilate synthase component II: HPSJM_06425. Alternatively: Chorismate + L-Glutamine <=> Anthranilate + Pyruvate + L-Glutamate (R00986, EC 4.1.3.27). Catalysed by anthranilate synthase component I: HPSJM_06430; anthranilate synthase component II: HPSJM_06425.
(2) Anthranilate <=> N-(5-Phospho-D-ribosyl)anthranilate. N-(5-Phospho-D-ribosyl)anthranilate + Diphosphate <=> Anthranilate + 5-Phospho-alpha-D-ribose 1-diphosphate (R01073, EC 2.4.2.18). Catalysed by anthranilate phosphoribosyltransferase: trpD (HPSJM_06420).
(3) N-(5-Phospho-D-ribosyl)anthranilate <=> 1-(2-Carboxyphenylamino)-1-deoxy-D-ribulose 5-phosphate (R03509, EC 5.3.1.24). Catalysed by indole-3-glycerol phosphate synthase / phosphoribosylanthranilate isomerase: HPSJM_06415.
(4) 1-(2-Carboxyphenylamino)-1-deoxy-D-ribulose 5-phosphate <=> Indoleglycerol phosphate. 1-(2-Carboxyphenylamino)-1-deoxy-D-ribulose 5-phosphate <=> Indoleglycerol phosphate + CO2 + H2O (R03508, EC 4.1.1.48). Catalysed by indole-3-glycerol phosphate synthase: HPSJM_01495; indole-3-glycerol phosphate synthase / phosphoribosylanthranilate isomerase: HPSJM_06415.
(5) Indoleglycerol phosphate <=> L-Tryptophan. L-Serine + Indoleglycerol phosphate <=> L-Tryptophan + D-Glyceraldehyde 3-phosphate + H2O (R02722, EC 4.2.1.20). Catalysed by tryptophan synthase alpha chain: trpA (HPSJM_06405); tryptophan synthase beta chain: HPSJM_06410.

Tyrosine biosynthesis, chorismate => HPP => tyrosine (module M00025, partly present):
(1) Chorismate <=> Prephenate (R01715, EC 5.4.99.5). Catalysed by chorismate mutase: HPSJM_01570.
(2) Prephenate <=> 3-(4-Hydroxyphenyl)pyruvate. Prephenate + NAD+ <=> 3-(4-Hydroxyphenyl)pyruvate + CO2 + NADH + H+ (R01728, EC 1.3.1.12). Catalysed by prephenate dehydrogenase: HPSJM_07090.
(3) 3-(4-Hydroxyphenyl)pyruvate <=> L-Tyrosine. L-Tyrosine + 2-Oxoglutarate <=> 3-(4-Hydroxyphenyl)pyruvate + L-Glutamate (R00734, EC 2.6.1.1). Catalysed by aspartate aminotransferase: HPSJM_03415.

Further reactions:
- Phenylpyruvate <=> L-Phenylalanine. L-Phenylalanine + 2-Oxoglutarate <=> Phenylpyruvate + L-Glutamate (R00694, EC 2.6.1.1). Catalysed by aspartate aminotransferase: HPSJM_03415.
- Indoleglycerol phosphate <=> Indole. Indoleglycerol phosphate <=> Indole + D-Glyceraldehyde 3-phosphate (R02340, EC 4.2.1.20). Catalysed by tryptophan synthase alpha chain: trpA; tryptophan synthase beta chain: HPSJM_06410.
- Indole => L-Tryptophan. L-Serine + Indole <=> L-Tryptophan + H2O (R00674, EC 4.2.1.20). Catalysed by tryptophan synthase alpha chain: trpA; tryptophan synthase beta chain: HPSJM_06410.

Modules complete in this genome:
- Shikimate pathway, phosphoenolpyruvate + erythrose-4P => chorismate (M00022)
- Tryptophan biosynthesis, chorismate => tryptophan (M00023)
